Nucleotide metabolism - Corynebacterium pseudotuberculosis CS_10
KEGG pathway cpsu01232
Organism: Corynebacterium pseudotuberculosis CS_10 (Prokaryotes > Bacteria > Actinomycetota > Corynebacterium)
The steps and any description are KEGG's general ones. This genome's genes are matched to them by orthology.
Class: Pathway map

[Deoxyribonucleotide biosynthesis, ADP/GDP/CDP/UDP => dATP/dGTP/dCTP/dUTP (module M00053, complete in this genome)]
1. ADP => dADP. dADP + Thioredoxin disulfide + H2O <=> Thioredoxin + ADP (R02017, EC 1.17.4.1). Catalysed by ribonucleoside-diphosphate reductase alpha chain: CPTB_01482; ribonucleoside-diphosphate reductase beta chain: CPTB_01422, CPTB_01484.
2. dADP <=> dATP. ATP + dADP <=> ADP + dATP (R01137, EC 2.7.4.6). Catalysed by nucleoside-diphosphate kinase: CPTB_01572.
3. New starting compound: GDP => dGDP. dGDP + Thioredoxin disulfide + H2O <=> GDP + Thioredoxin (R02019, EC 1.17.4.1). Catalysed by ribonucleoside-diphosphate reductase alpha chain: CPTB_01482; ribonucleoside-diphosphate reductase beta chain: CPTB_01422, CPTB_01484.
4. dGDP <=> dGTP. ATP + dGDP <=> ADP + dGTP (R01857, EC 2.7.4.6). Catalysed by nucleoside-diphosphate kinase: CPTB_01572.
5. New starting compound: CDP => dCDP. dCDP + Thioredoxin disulfide + H2O <=> Thioredoxin + CDP (R02024, EC 1.17.4.1). Catalysed by ribonucleoside-diphosphate reductase alpha chain: CPTB_01482; ribonucleoside-diphosphate reductase beta chain: CPTB_01422, CPTB_01484.
6. dCDP <=> dCTP. ATP + dCDP <=> ADP + dCTP (R02326, EC 2.7.4.6). Catalysed by nucleoside-diphosphate kinase: CPTB_01572.
7. New starting compound: UDP <=> dUDP. dUDP + Thioredoxin disulfide + H2O <=> Thioredoxin + UDP (R02018, EC 1.17.4.1). Catalysed by ribonucleoside-diphosphate reductase alpha chain: CPTB_01482; ribonucleoside-diphosphate reductase beta chain: CPTB_01422, CPTB_01484.
8. dUDP <=> dUTP. ATP + dUDP <=> ADP + dUTP (R02331, EC 2.7.4.6). Catalysed by nucleoside-diphosphate kinase: CPTB_01572.

[Pyrimidine deoxyribonucleotide biosynthesis, UDP => dTTP (module M00938, complete in this genome)]
1. UDP <=> dUDP. Reaction R02018 (CPTB_01482, CPTB_01422, CPTB_01484), as in step 7 of module M00053.
2. dUDP <=> dUTP. Reaction R02331 (CPTB_01572), as in step 8 of module M00053.
3. dUTP => dUMP. dUTP + H2O <=> dUMP + Diphosphate (R02100, EC 3.6.1.23). Catalysed by dUTP diphosphatase: CPTB_01985.
4. dUMP => dTMP. dUMP + 5,10-Methylenetetrahydrofolate <=> Dihydrofolate + dTMP (R02101, EC 2.1.1.45). Catalysed by thymidylate synthase: CPTB_00349. Alternatively: 5,10-Methylenetetrahydrofolate + dUMP + NADPH + H+ <=> Tetrahydrofolate + dTMP + NADP+ (R06613, EC 2.1.1.148). Catalysed by thymidylate synthase (FAD): CPTB_01918.
5. dTMP => dTDP. ATP + dTMP <=> ADP + dTDP (R02094, EC 2.7.4.9). Catalysed by dTMP kinase: CPTB_00469.
6. dTDP <=> dTTP. ATP + dTDP <=> ADP + dTTP (R02093, EC 2.7.4.6). Catalysed by nucleoside-diphosphate kinase: CPTB_01572.

[Guanine ribonucleotide biosynthesis, IMP => GDP,GTP (module M00050, complete in this genome)]
1. IMP => Xanthosine 5'-phosphate. IMP + NAD+ + H2O <=> Xanthosine 5'-phosphate + NADH + H+ (R01130, EC 1.1.1.205). Catalysed by IMP dehydrogenase: CPTB_00568, CPTB_00569.
2. Xanthosine 5'-phosphate => GMP. ATP + Xanthosine 5'-phosphate + Ammonia <=> AMP + Diphosphate + GMP (R01230, EC 6.3.5.2). Catalysed by GMP synthase (glutamine-hydrolysing): CPTB_00565, CPTB_02111. Alternatively: ATP + Xanthosine 5'-phosphate + L-Glutamine + H2O <=> AMP + Diphosphate + GMP + L-Glutamate (R01231, EC 6.3.5.2). Catalysed by GMP synthase (glutamine-hydrolysing): CPTB_00565, CPTB_02111.
3. GMP <=> GDP. ATP + GMP <=> ADP + GDP (R00332, EC 2.7.4.8). Catalysed by guanylate kinase: CPTB_02065.
4. GDP <=> GTP. ATP + GDP <=> ADP + GTP (R00330, EC 2.7.4.6). Catalysed by nucleoside-diphosphate kinase: CPTB_01572.

[Adenine ribonucleotide biosynthesis, IMP => ADP,ATP (module M00049, complete in this genome)]
1. IMP => N6-(1,2-Dicarboxyethyl)-AMP. GTP + IMP + L-Aspartate <=> GDP + Orthophosphate + N6-(1,2-Dicarboxyethyl)-AMP (R01135, EC 6.3.4.4). Catalysed by adenylosuccinate synthase: CPTB_01297.
2. N6-(1,2-Dicarboxyethyl)-AMP => AMP. N6-(1,2-Dicarboxyethyl)-AMP <=> Fumarate + AMP (R01083, EC 4.3.2.2). Catalysed by adenylosuccinate lyase: CPTB_01413.
3. AMP <=> ADP. ATP + AMP <=> 2 ADP (R00127, EC 2.7.4.3). Catalysed by adenylate kinase: CPTB_00612.
4. ADP <=> ATP. ATP + NDP <=> ADP + Nucleoside triphosphate (R00331, EC 2.7.4.6). Catalysed by nucleoside-diphosphate kinase: CPTB_01572.

[Adenine ribonucleotide degradation, AMP => Urate (module M00958, partly present)]
1. AMP => IMP. Reaction R00181. No gene is listed for this step.
2. IMP => Inosine. IMP + H2O <=> Inosine + Orthophosphate (R01126, EC 3.1.3.5). Catalysed by 5'-nucleotidase: CPTB_01667.
3. From the substrate of step 1: AMP => Adenosine. AMP + H2O <=> Adenosine + Orthophosphate (R00183, EC 3.1.3.5). Catalysed by 5'-nucleotidase: CPTB_01667.
4. Adenosine => Inosine. Adenosine + H2O <=> Inosine + Ammonia (R01560, EC 3.5.4.4). Catalysed by adenosine deaminase: CPTB_00522; purine-nucleoside/S-methyl-5'-thioadenosine phosphorylase / adenosine deaminase: CPTB_01787.
5. Inosine <=> Hypoxanthine. Inosine + Orthophosphate <=> Hypoxanthine + alpha-D-Ribose 1-phosphate (R01863, EC 2.4.2.1). Catalysed by purine-nucleoside phosphorylase: CPTB_00842; purine-nucleoside/S-methyl-5'-thioadenosine phosphorylase / adenosine deaminase: CPTB_01787.
6. Hypoxanthine => Xanthine. Reaction R01768 or R01769. No gene is listed for this step.
7. Xanthine => Urate. Reaction R02103 or R02107. No gene is listed for this step.

[Pyrimidine ribonucleotide biosynthesis, UMP => UDP/UTP,CDP/CTP (module M00052, partly present)]
1. UMP <=> UDP. ATP + UMP <=> ADP + UDP (R00158, EC 2.7.4.22). Catalysed by uridylate kinase: CPTB_01872.
2. UDP <=> UTP. ATP + UDP <=> ADP + UTP (R00156, EC 2.7.4.6). Catalysed by nucleoside-diphosphate kinase: CPTB_01572.
3. UTP => CTP. Reaction R00571 or R00573. No gene is listed for this step.
4. CTP <=> CDP. ATP + CDP <=> ADP + CTP (R00570, EC 2.7.4.6). Catalysed by nucleoside-diphosphate kinase: CPTB_01572.

[Guanine ribonucleotide degradation, GMP => Urate (module M00959, partly present)]
1. GMP => Guanosine. GMP + H2O <=> Guanosine + Orthophosphate (R01227, EC 3.1.3.5). Catalysed by 5'-nucleotidase: CPTB_01667.
2. Guanosine <=> Guanine. Guanosine + Orthophosphate <=> Guanine + alpha-D-Ribose 1-phosphate (R02147, EC 2.4.2.1). Catalysed by purine-nucleoside phosphorylase: CPTB_00842; purine-nucleoside/S-methyl-5'-thioadenosine phosphorylase / adenosine deaminase: CPTB_01787.
3. Guanine => Xanthine. Reaction R01676. No gene is listed for this step.
4. Xanthine => Urate. Reaction R02103 or R02107. No gene is listed for this step.

[Further reactions]
  AMP => Adenine. AMP + H2O <=> Adenine + D-Ribose 5-phosphate (R00182, EC 3.2.2.4). Catalysed by AMP nucleosidase: CPTB_00944.
  Adenine <=> AMP. AMP + Diphosphate <=> Adenine + 5-Phospho-alpha-D-ribose 1-diphosphate (R00190, EC 2.4.2.7). Catalysed by adenine phosphoribosyltransferase: CPTB_02021.
  Hypoxanthine => IMP. IMP + Diphosphate <=> Hypoxanthine + 5-Phospho-alpha-D-ribose 1-diphosphate (R01132, EC 2.4.2.8). Catalysed by hypoxanthine phosphoribosyltransferase: CPTB_01354.
  GMP => IMP. IMP + Ammonia + NADP+ <=> GMP + NADPH + H+ (R01134, EC 1.7.1.7). Catalysed by GMP reductase: CPTB_01696.
  dGTP => Deoxyguanosine. dGTP + H2O <=> Deoxyguanosine + Triphosphate (R01856, EC 3.1.5.1). Catalysed by dGTPase: CPTB_01657.
  dGMP => Deoxyguanosine. dGMP + H2O <=> Deoxyguanosine + Orthophosphate (R01968, EC 3.1.3.5). Catalysed by 5'-nucleotidase: CPTB_01667.
  Deoxyguanosine <=> Guanine. Deoxyguanosine + Orthophosphate <=> Guanine + 2-Deoxy-D-ribose 1-phosphate (R01969, EC 2.4.2.1). Catalysed by purine-nucleoside phosphorylase: CPTB_00842.
  Guanine => GMP. GMP + Diphosphate <=> Guanine + 5-Phospho-alpha-D-ribose 1-diphosphate (R01229, EC 2.4.2.8). Catalysed by hypoxanthine phosphoribosyltransferase: CPTB_01354.
  dGMP <=> dGDP. ATP + dGMP <=> ADP + dGDP (R02090, EC 2.7.4.8). Catalysed by guanylate kinase: CPTB_02065.
  Uracil => UMP. UMP + Diphosphate <=> Uracil + 5-Phospho-alpha-D-ribose 1-diphosphate (R00966, EC 2.4.2.9). Catalysed by uracil phosphoribosyltransferase: CPTB_00518; pyrimidine operon attenuation protein / uracil phosphoribosyltransferase: CPTB_02057.
  UMP => Uridine. UMP + H2O <=> Uridine + Orthophosphate (R00963, EC 3.1.3.5). Catalysed by 5'-nucleotidase: CPTB_01667.
  Uridine => Uracil. Uridine + H2O <=> Uracil + D-Ribose (R01080, EC 3.2.2.3). Catalysed by inosine/uridine nucleosidase: CPTB_01373.
  CMP => Cytidine. CMP + H2O <=> Cytidine + Orthophosphate (R00511, EC 3.1.3.5). Catalysed by 5'-nucleotidase: CPTB_01667.
  CMP <=> CDP. ATP + CMP <=> ADP + CDP (R00512, EC 2.7.4.25). Catalysed by CMP/dCMP kinase: CPTB_02219.
  Cytidine => Uridine. Cytidine + H2O <=> Uridine + Ammonia (R01878, EC 3.5.4.5). Catalysed by cytidine deaminase: CPTB_01138.
  dUMP => dUDP. ATP + dUMP <=> ADP + dUDP (R02098, EC 2.7.4.9). Catalysed by dTMP kinase: CPTB_00469.
  dUMP => Deoxyuridine. dUMP + H2O <=> Deoxyuridine + Orthophosphate (R02102, EC 3.1.3.5). Catalysed by 5'-nucleotidase: CPTB_01667.
  dCMP => Deoxycytidine. dCMP + H2O <=> Deoxycytidine + Orthophosphate (R01664, EC 3.1.3.5). Catalysed by 5'-nucleotidase: CPTB_01667.
  dCMP <=> dCDP. ATP + dCMP <=> ADP + dCDP (R01665, EC 2.7.4.25). Catalysed by CMP/dCMP kinase: CPTB_02219.
  Deoxycytidine => Deoxyuridine. Deoxycytidine + H2O <=> Deoxyuridine + Ammonia (R02485, EC 3.5.4.5). Catalysed by cytidine deaminase: CPTB_01138.
  dCTP => dUTP. dCTP + H2O <=> dUTP + Ammonia (R02325, EC 3.5.4.13). Catalysed by dCTP deaminase: CPTB_01204.
  dTMP => Thymidine. dTMP + H2O <=> Thymidine + Orthophosphate (R01569, EC 3.1.3.5). Catalysed by 5'-nucleotidase: CPTB_01667.
  Thymidine <=> Thymine. Thymidine + Orthophosphate <=> Thymine + 2-Deoxy-D-ribose 1-phosphate (R01570, EC 2.4.2.4). Catalysed by thymidine phosphorylase: CPTB_01137.
  dTTP => dTMP. dTTP + H2O <=> dTMP + Diphosphate (R11323, EC 3.6.1.-). Catalysed by nucleoside triphosphate pyrophosphatase: CPTB_00503.
  Inosine => Hypoxanthine. Inosine + H2O <=> Hypoxanthine + D-Ribose (R01770, EC 3.2.2.2). Catalysed by inosine/uridine nucleosidase: CPTB_01373.
  Adenosine <=> Adenine. Adenosine + Orthophosphate <=> Adenine + alpha-D-Ribose 1-phosphate (R01561, EC 2.4.2.1). Catalysed by purine-nucleoside phosphorylase: CPTB_00842; purine-nucleoside/S-methyl-5'-thioadenosine phosphorylase / adenosine deaminase: CPTB_01787.
  Xanthine => Xanthosine 5'-phosphate. Xanthosine 5'-phosphate + Diphosphate <=> Xanthine + 5-Phospho-alpha-D-ribose 1-diphosphate (R02142, EC 2.4.2.8). Catalysed by hypoxanthine phosphoribosyltransferase: CPTB_01354.
  Xanthosine 5'-phosphate => Xanthosine. Xanthosine 5'-phosphate + H2O <=> Xanthosine + Orthophosphate (R02719, EC 3.1.3.5). Catalysed by 5'-nucleotidase: CPTB_01667.
  Xanthosine <=> Xanthine. Xanthosine + Orthophosphate <=> Xanthine + alpha-D-Ribose 1-phosphate (R02297, EC 2.4.2.1). Catalysed by purine-nucleoside phosphorylase: CPTB_00842.
  ATP => dATP. ATP + Formate <=> dATP + CO2 + H2O (R11634, EC 1.1.98.6). Catalysed by ribonucleoside-triphosphate reductase (formate): CPTB_00669.
  GTP => dGTP. GTP + Formate <=> dGTP + CO2 + H2O (R11633, EC 1.1.98.6). Catalysed by ribonucleoside-triphosphate reductase (formate): CPTB_00669.
  UTP => UMP. UTP + H2O <=> UMP + Diphosphate (R00662, EC 3.6.1.-). Catalysed by nucleoside triphosphate pyrophosphatase: CPTB_00503.
  UTP => dUTP. UTP + Formate <=> dUTP + CO2 + H2O (R11635, EC 1.1.98.6). Catalysed by ribonucleoside-triphosphate reductase (formate): CPTB_00669.
  CTP => CMP. CTP + H2O <=> CMP + Diphosphate (R00515, EC 3.6.1.-). Catalysed by nucleoside triphosphate pyrophosphatase: CPTB_00503.
  CTP => dCTP. CTP + Formate <=> dCTP + CO2 + H2O (R11636, EC 1.1.98.6). Catalysed by ribonucleoside-triphosphate reductase (formate): CPTB_00669.
  XTP => Xanthosine 5'-phosphate. XTP + H2O <=> Xanthosine 5'-phosphate + Diphosphate (R02720, EC 3.6.1.66). Catalysed by XTP/dITP diphosphohydrolase: CPTB_01501.
  dIDP <=> dITP. ATP + dIDP <=> ADP + dITP (R03530, EC 2.7.4.6). Catalysed by nucleoside-diphosphate kinase: CPTB_01572.
  dITP => 2'-Deoxyinosine 5'-phosphate. dITP + H2O <=> 2'-Deoxyinosine 5'-phosphate + Diphosphate (R03531, EC 3.6.1.66). Catalysed by XTP/dITP diphosphohydrolase: CPTB_01501.
  2'-Deoxyinosine 5'-phosphate => Deoxyinosine. 2'-Deoxyinosine 5'-phosphate + H2O <=> Deoxyinosine + Orthophosphate (R12958, EC 3.1.3.5). Catalysed by 5'-nucleotidase: CPTB_01667.
  Deoxyinosine <=> Hypoxanthine. Deoxyinosine + Orthophosphate <=> Hypoxanthine + 2-Deoxy-D-ribose 1-phosphate (R02748, EC 2.4.2.1). Catalysed by purine-nucleoside phosphorylase: CPTB_00842.
  IDP <=> ITP. ATP + IDP <=> ADP + ITP (R00722, EC 2.7.4.6). Catalysed by nucleoside-diphosphate kinase: CPTB_01572.
  dAMP <=> dADP. ATP + dAMP <=> ADP + dADP (R01547, EC 2.7.4.3). Catalysed by adenylate kinase: CPTB_00612.
  dAMP => Deoxyadenosine. dAMP + H2O <=> Deoxyadenosine + Orthophosphate (R02088, EC 3.1.3.5). Catalysed by 5'-nucleotidase: CPTB_01667.
  Deoxyadenosine => Deoxyinosine. Deoxyadenosine + H2O <=> Deoxyinosine + Ammonia (R02556, EC 3.5.4.4). Catalysed by adenosine deaminase: CPTB_00522.
  Deoxyadenosine <=> Adenine. Deoxyadenosine + Orthophosphate <=> Adenine + 2-Deoxy-D-ribose 1-phosphate (R02557, EC 2.4.2.1). Catalysed by purine-nucleoside phosphorylase: CPTB_00842.

[Modules complete in this genome]
  Adenine ribonucleotide biosynthesis, IMP => ADP,ATP (M00049)
  Guanine ribonucleotide biosynthesis, IMP => GDP,GTP (M00050)
  Deoxyribonucleotide biosynthesis, ADP/GDP/CDP/UDP => dATP/dGTP/dCTP/dUTP (M00053)
  Pyrimidine deoxyribonucleotide biosynthesis, UDP => dTTP (M00938)
